# Cardiolipin Biosynthesis CL(12:0/12:0/17:0/20:0) (SMP0189064)

Organism: Homo sapiens
Category: Metabolite Pathway / Metabolic

## Description
Cardiolipin (CL) is an important component of the inner mitochondrial membrane where it constitutes about 20% of the total lipid composition. It is essential for the optimal function of numerous enzymes that are involved in mitochondrial energy metabolism (Wikipedia). Cardiolipin biosynthesis occurs mainly in the mitochondria, but there also exists an alternative synthesis route for CDP-diacylglycerol that takes place in the endoplasmic reticulum. This second route may supplement this pathway. All membrane-localized enzymes are coloured dark green in the image. First, dihydroxyacetone phosphate (or glycerone phosphate) from glycolysis is used by the cytosolic enzyme glycerol-3-phosphate dehydrogenase [NAD(+)] to synthesize sn-glycerol 3-phosphate. Second, the mitochondrial outer membrane enzyme glycerol-3-phosphate acyltransferase esterifies an acyl-group to the sn-1 position of sn-glycerol 3-phosphate to form 1-acyl-sn-glycerol 3-phosphate (lysophosphatidic acid or LPA). Third, the enzyme 1-acyl-sn-glycerol-3-phosphate acyltransferase converts LPA into phosphatidic acid (PA or 1,2-diacyl-sn-glycerol 3-phosphate) by esterifying an acyl-group to the sn-2 position of the glycerol backbone. PA is then transferred to the inner mitochondrial membrane to continue cardiolipin synthesis. Fourth, magnesium-dependent phosphatidate cytidylyltransferase catalyzes the conversion of PA into CDP-diacylglycerol. Fifth, CDP-diacylglycerol--glycerol-3-phosphate 3-phosphatidyltransferase synthesizes phosphatidylglycerophosphate (PGP). Sixth, phosphatidylglycerophosphatase and protein-tyrosine phosphatase dephosphorylates PGP to form phosphatidylglycerol (PG). Last, cardiolipin synthase catalyzes the synthesis of cardiolipin by transferring a phosphatidyl group from a second CDP-diacylglycerol to PG. It requires a divalent metal cation cofactor.

## References
PMID 16678169, PMID 21173190, PMID 22409430, PMID 16460752, PMID 24549054, PMID 7772607, PMID 14702039, PMID 17974005